Phenylalanine metabolism in Streptococcus pneumoniae SPN033038
Subsystem of AGORA2 Streptococcus pneumoniae SPN033038, a genome-scale metabolic model of Streptococcus pneumoniae SPN033038, version 2.01. It holds 11 reactions and 12 genes.

reaction | equation | compartment | EC | gene rule | PMID
3-deoxy-D-arabino-heptulosonate 7-phosphate synthetase | D-Erythrose 4-phosphate + H2O + Phosphoenolpyruvate => 2-Dehydro-3-deoxy-D-arabino-heptonate 7-phosphate + phosphate | cytosol | 4.1.2.15 | unknown gene and (SPN033038_RS03225 or SPN033038_RS03230) and unknown gene | -
3-dehydroquinate synthase | 2-Dehydro-3-deoxy-D-arabino-heptonate 7-phosphate => 3-Dehydroquinate + phosphate | cytosol | 4.2.3.4 | SPN033038_RS01615 | -
3-dehydroquinate dehydratase, irreversible | 3-Dehydroquinate => 3-Dehydroshikimate + H2O | cytosol | 4.2.1.10 | SPN033038_RS01625 | -
shikimate dehydrogenase | 3-Dehydroshikimate + H+ + NADPH <=> NADP+ + Shikimate | cytosol | 1.1.1.25 | SPN033038_RS01620 | -
shikimate kinase | ATP + Shikimate => ADP + H+ + Shikimate 5-phosphate | cytosol | 2.7.1.71 | 869312.3.345_1.peg | -
3-phosphoshikimate 1-carboxyvinyltransferase | Phosphoenolpyruvate + Shikimate 5-phosphate <=> 5-O-(1-Carboxyvinyl)-3-phosphoshikimate + phosphate | cytosol | 2.5.1.19 | 869312.3.346_6.peg | -
chorismate synthase | 5-O-(1-Carboxyvinyl)-3-phosphoshikimate => chorismate + phosphate | cytosol | 4.2.3.5 | 869312.3.349_9.peg | -
chorismate mutase | chorismate => Prephenate | cytosol | 5.4.99.5 | 869312.3.281_10.peg | -
L-arogenate:2-oxoglutarate aminotransferase | L-Arogenate + Oxaloacetate <=> L-aspartate + Prephenate | cytosol | 2.6.1.57 | 869312.3.1341_18.peg or 869312.3.527_21.peg | -
prephenate dehydratase | H+ + Prephenate => CO2 + H2O + keto-phenylpyruvate | cytosol | 4.2.1.51 | 869312.3.344_13.peg | -
Phenylalanine Transaminase | 2-Oxoglutarate + L-phenylalanine <=> L-glutamate + keto-phenylpyruvate | cytosol | 2.6.1.1, 2.6.1.42, 2.6.1.5, 2.6.1.57, 2.6.1.58, 2.6.1.9 | 869312.3.1341_18.peg or 869312.3.527_21.peg | -

Genes: 869312.3.281_10.peg, 869312.3.349_9.peg, SPN033038_RS03225, SPN033038_RS03230, SPN033038_RS01615, SPN033038_RS01625, 869312.3.1341_18.peg, 869312.3.527_21.peg, 869312.3.344_13.peg, 869312.3.346_6.peg, SPN033038_RS01620, 869312.3.345_1.peg